A KEGG organism pathway
Organism: Pseudomonas paraeruginosa (Prokaryotes > Bacteria > other Gammaproteobacteria > Pseudomonas)
The steps and any description are KEGG's general ones. This genome's genes are matched to them by orthology.
Only part of this genome's gene assignments is listed here. (part 1 of 2)

Reaction sequence 1
(1) Anthranilate <=> Anthraniloyl-CoA. ATP + Anthranilate + CoA <=> AMP + Diphosphate + Anthraniloyl-CoA (R00982, EC 6.2.1.32). Catalysed by anthranilate-CoA ligase: B7D75_20145.
(2) Anthraniloyl-CoA <=> S-Anthraniloyl-L-cysteinyl-protein. Anthraniloyl-CoA + L-Cysteinyl-protein <=> S-Anthraniloyl-L-cysteinyl-protein + CoA (R11586, EC 2.3.1.262). Catalysed by anthraniloyl-CoA anthraniloyltransferase: B7D75_20130.
(3) S-Anthraniloyl-L-cysteinyl-protein <=> (2-Aminobenzoyl)acetyl-CoA. S-Anthraniloyl-L-cysteinyl-protein + Malonyl-CoA <=> (2-Aminobenzoyl)acetyl-CoA + CO2 + S-Anthraniloyl-L-cysteinyl-protein (R11587, EC 2.3.1.262). Catalysed by anthraniloyl-CoA anthraniloyltransferase: B7D75_20130.
(4) (2-Aminobenzoyl)acetyl-CoA <=> (2-Aminobenzoyl)acetate. (2-Aminobenzoyl)acetyl-CoA + H2O <=> (2-Aminobenzoyl)acetate + CoA (R11542, EC 3.1.2.32). Catalysed by 2-aminobenzoylacetyl-CoA thioesterase: B7D75_20125.
(5) New starting compound: Octanoyl-CoA <=> S-Octanoyl-L-cysteinyl-protein. Octanoyl-CoA + L-Cysteinyl-protein <=> S-Octanoyl-L-cysteinyl-protein + CoA (R10590, EC 2.3.1.230). Catalysed by 2-heptyl-4(1H)-quinolone synthase subunit PqsB: B7D75_20140; 2-heptyl-4(1H)-quinolone synthase subunit PqsC: B7D75_20135.
(6) S-Octanoyl-L-cysteinyl-protein + (2-Aminobenzoyl)acetate <=> 1-(2-Aminophenyl)decane-1,3-dione. S-Octanoyl-L-cysteinyl-protein + (2-Aminobenzoyl)acetate <=> 1-(2-Aminophenyl)decane-1,3-dione + CO2 + L-Cysteinyl-protein (R11589, EC 2.3.1.230). Catalysed by 2-heptyl-4(1H)-quinolone synthase subunit PqsB: B7D75_20140; 2-heptyl-4(1H)-quinolone synthase subunit PqsC: B7D75_20135.
(7) 1-(2-Aminophenyl)decane-1,3-dione <=> 2-Heptyl-4(1H)-quinolone. 1-(2-Aminophenyl)decane-1,3-dione <=> 2-Heptyl-4(1H)-quinolone + H2O (R11590, EC 2.3.1.230). Catalysed by 2-heptyl-4(1H)-quinolone synthase subunit PqsB: B7D75_20140; 2-heptyl-4(1H)-quinolone synthase subunit PqsC: B7D75_20135.
(8) 2-Heptyl-4(1H)-quinolone <=> 2-Heptyl-3-hydroxy-quinolone. 2-Heptyl-4(1H)-quinolone + NADH + H+ + Oxygen <=> 2-Heptyl-3-hydroxy-quinolone + NAD+ + H2O (R10467, EC 1.14.13.182). Catalysed by 2-heptyl-3-hydroxy-4(1H)-quinolone synthase: B7D75_12020.

Reaction sequence 2 (genes listed for only part of it)
(1) GTP <=> 2,5-Diamino-6-(5-phospho-D-ribosylamino)pyrimidin-4(3H)-one. GTP + 4 H2O <=> Formate + 2,5-Diamino-6-(5-phospho-D-ribosylamino)pyrimidin-4(3H)-one + 2 Orthophosphate (R00425, EC 3.5.4.25). Catalysed by GTP cyclohydrolase II: ribA (B7D75_04475); 3,4-dihydroxy 2-butanone 4-phosphate synthase / GTP cyclohydrolase II: ribB (B7D75_04440).
(2) 2,5-Diamino-6-(5-phospho-D-ribosylamino)pyrimidin-4(3H)-one <=> 5-Amino-6-(5'-phosphoribosylamino)uracil. 2,5-Diamino-6-(5-phospho-D-ribosylamino)pyrimidin-4(3H)-one + H2O <=> 5-Amino-6-(5'-phosphoribosylamino)uracil + Ammonia (R03459, EC 3.5.4.26). Catalysed by diaminohydroxyphosphoribosylaminopyrimidine deaminase / 5-amino-6-(5-phosphoribosylamino)uracil reductase: ribD (B7D75_04430).
(3) 5-Amino-6-(5'-phosphoribosylamino)uracil <=> 5-Amino-6-(5'-phospho-D-ribitylamino)uracil. 5-Amino-6-(5'-phospho-D-ribitylamino)uracil + NADP+ <=> 5-Amino-6-(5'-phosphoribosylamino)uracil + NADPH + H+ (R03458, EC 1.1.1.193). Catalysed by diaminohydroxyphosphoribosylaminopyrimidine deaminase / 5-amino-6-(5-phosphoribosylamino)uracil reductase: ribD.
(4) 5-Amino-6-(5'-phospho-D-ribitylamino)uracil <=> 5-Amino-6-(1-D-ribitylamino)uracil. 5-Amino-6-(5'-phospho-D-ribitylamino)uracil + H2O <=> 5-Amino-6-(1-D-ribitylamino)uracil + Orthophosphate (R07280, EC 3.1.3.104). Catalysed by FMN hydrolase / 5-amino-6-(5-phospho-D-ribitylamino)uracil phosphatase: B7D75_27360.
(5) New starting compound: D-Ribulose 5-phosphate <=> L-3,4-Dihydroxybutan-2-one 4-phosphate. D-Ribulose 5-phosphate <=> L-3,4-Dihydroxybutan-2-one 4-phosphate + Formate (R07281, EC 4.1.99.12). Catalysed by 3,4-dihydroxy 2-butanone 4-phosphate synthase / GTP cyclohydrolase II: ribB.
(6) 5-Amino-6-(1-D-ribitylamino)uracil + L-3,4-Dihydroxybutan-2-one 4-phosphate <=> 6,7-Dimethyl-8-(D-ribityl)lumazine. Reaction R04457.
(7) 6,7-Dimethyl-8-(D-ribityl)lumazine <=> Riboflavin. Reaction R00066.
(8) Riboflavin <=> FMN. ATP + Riboflavin <=> ADP + FMN (R00549, EC 2.7.1.26). Catalysed by riboflavin kinase / FMN adenylyltransferase: B7D75_23505.
(9) FMN <=> FAD. ATP + FMN <=> Diphosphate + FAD (R00161, EC 2.7.7.2). Catalysed by riboflavin kinase / FMN adenylyltransferase: B7D75_23505.

Reaction sequence 3 (genes listed for only part of it)
(1) 5-Phospho-alpha-D-ribose 1-diphosphate <=> 1-(5-Phospho-D-ribosyl)-ATP. 1-(5-Phospho-D-ribosyl)-ATP + Diphosphate <=> ATP + 5-Phospho-alpha-D-ribose 1-diphosphate (R01071, EC 2.4.2.17). Catalysed by ATP phosphoribosyltransferase: B7D75_22905.
(2) 1-(5-Phospho-D-ribosyl)-ATP <=> Phosphoribosyl-AMP. Reaction R04035.
(3) Phosphoribosyl-AMP <=> 5-(5-Phospho-D-ribosylaminoformimino)-1-(5-phosphoribosyl)-imidazole-4-carboxamide. Reaction R04037.
(4) 5-(5-Phospho-D-ribosylaminoformimino)-1-(5-phosphoribosyl)-imidazole-4-carboxamide <=> N-(5'-Phospho-D-1'-ribulosylformimino)-5-amino-1-(5''-phospho-D-ribosyl)-4-imidazolecarboxamide (R04640, EC 5.3.1.16). Catalysed by phosphoribosylformimino-5-aminoimidazole carboxamide ribotide isomerase: hisA (B7D75_26640).
(5) N-(5'-Phospho-D-1'-ribulosylformimino)-5-amino-1-(5''-phospho-D-ribosyl)-4-imidazolecarboxamide <=> D-erythro-1-(Imidazol-4-yl)glycerol 3-phosphate. N-(5'-Phospho-D-1'-ribulosylformimino)-5-amino-1-(5''-phospho-D-ribosyl)-4-imidazolecarboxamide + L-Glutamine <=> D-erythro-1-(Imidazol-4-yl)glycerol 3-phosphate + 1-(5'-Phosphoribosyl)-5-amino-4-imidazolecarboxamide + L-Glutamate (R04558, EC 4.3.2.10). Catalysed by imidazole glycerol-phosphate synthase subunit HisH: hisH (B7D75_09275).
(6) D-erythro-1-(Imidazol-4-yl)glycerol 3-phosphate <=> 3-(Imidazol-4-yl)-2-oxopropyl phosphate. Reaction R03457.
(7) 3-(Imidazol-4-yl)-2-oxopropyl phosphate <=> L-Histidinol phosphate. L-Histidinol phosphate + 2-Oxoglutarate <=> 3-(Imidazol-4-yl)-2-oxopropyl phosphate + L-Glutamate (R03243, EC 2.6.1.9). Catalysed by histidinol-phosphate aminotransferase: B7D75_09180, B7D75_12515, B7D75_22895.
(8) L-Histidinol phosphate <=> L-Histidinol. Reaction R03013.
(9) L-Histidinol <=> L-Histidinal. L-Histidinol + NAD+ <=> L-Histidinal + NADH + H+ (R03012, EC 1.1.1.23). Catalysed by histidinol dehydrogenase: hisD (B7D75_22900).
(10) L-Histidinal <=> L-Histidine. L-Histidinal + H2O + NAD+ <=> L-Histidine + NADH + H+ (R01163, EC 1.1.1.23). Catalysed by histidinol dehydrogenase: hisD.

Reaction sequence 4 (genes listed for only part of it)
(1) Chorismate <=> 2-Amino-2-deoxyisochorismate. 2-Amino-2-deoxyisochorismate + L-Glutamate <=> Chorismate + L-Glutamine (R08956, EC 2.6.1.86). Catalysed by 2-amino-4-deoxychorismate synthase: B7D75_03680, B7D75_15425.
(2) 2-Amino-2-deoxyisochorismate <=> (5S,6S)-6-Amino-5-hydroxycyclohexa-1,3-diene-1-carboxylate. 2-Amino-2-deoxyisochorismate + H2O <=> (5S,6S)-6-Amino-5-hydroxycyclohexa-1,3-diene-1-carboxylate + Pyruvate (R11463, EC 3.3.2.15). Catalysed by trans-2,3-dihydro-3-hydroxyanthranilic acid synthase: B7D75_03685, B7D75_15430.
(3) (5S,6S)-6-Amino-5-hydroxycyclohexa-1,3-diene-1-carboxylate <=> (1R,6S)-6-Amino-5-oxocyclohex-2-ene-1-carboxylate (R09707, EC 5.3.3.17). Catalysed by trans-2,3-dihydro-3-hydroxyanthranilate isomerase: B7D75_03675, B7D75_15420.
(4) (1R,6S)-6-Amino-5-oxocyclohex-2-ene-1-carboxylate <=> (1R,5aS,6R)-4a-Hydroxy-1,4,4a,5,5a,6,9,10a-octahydrophenazine-1,6-dicarboxylate. 2 (1R,6S)-6-Amino-5-oxocyclohex-2-ene-1-carboxylate <=> (1R,5aS,6R)-4a-Hydroxy-1,4,4a,5,5a,6,9,10a-octahydrophenazine-1,6-dicarboxylate + H2O (R11568). Catalysed by phenazine biosynthesis protein: B7D75_15440, B7D75_15445.
(5) (1R,5aS,6R)-4a-Hydroxy-1,4,4a,5,5a,6,9,10a-octahydrophenazine-1,6-dicarboxylate <=> (1R,6R)-1,4,5,5a,6,9-Hexahydrophenazine-1,6-dicarboxylate. (1R,5aS,6R)-4a-Hydroxy-1,4,4a,5,5a,6,9,10a-octahydrophenazine-1,6-dicarboxylate <=> (1R,6R)-1,4,5,5a,6,9-Hexahydrophenazine-1,6-dicarboxylate + H2O (R11569). Catalysed by phenazine biosynthesis protein: B7D75_15440, B7D75_15445.
(6) (1R,6R)-1,4,5,5a,6,9-Hexahydrophenazine-1,6-dicarboxylate => (1R,10aS)-1,4,10,10a-Tetrahydrophenazine-1-carboxylate. (1R,6R)-1,4,5,5a,6,9-Hexahydrophenazine-1,6-dicarboxylate + Oxygen <=> (1R,10aS)-1,4,10,10a-Tetrahydrophenazine-1-carboxylate + Hydrogen peroxide + CO2 (R11570). Non-enzymatic.
(7) (1R,10aS)-1,4,10,10a-Tetrahydrophenazine-1-carboxylate <=> (10aS)-10,10a-Dihydrophenazine-1-carboxylate. (1R,10aS)-1,4,10,10a-Tetrahydrophenazine-1-carboxylate + Oxygen <=> (10aS)-10,10a-Dihydrophenazine-1-carboxylate + Hydrogen peroxide (R11491, EC 1.10.3.16). Catalysed by dihydrophenazinedicarboxylate synthase: pdxH (B7D75_03670), pdxH (B7D75_15415).
(8) (10aS)-10,10a-Dihydrophenazine-1-carboxylate <=> 5,10-Dihydrophenazine-1-carboxylate (R11576). Non-enzymatic.
(9) 5,10-Dihydrophenazine-1-carboxylate => Phenazine-1-carboxylate. 5,10-Dihydrophenazine-1-carboxylate + Oxygen <=> Phenazine-1-carboxylate + Hydrogen peroxide (R11577). Non-enzymatic.
(10) Phenazine-1-carboxylate <=> 5-Methylphenazine-1-carboxylate. Reaction R11533.
(11) 5-Methylphenazine-1-carboxylate <=> Pyocyanine. Reaction R11346.

Reaction sequence 5 (genes listed for only part of it)
(1) Chorismate <=> Anthranilate. Chorismate + Ammonia <=> Anthranilate + Pyruvate + H2O (R00985, EC 4.1.3.27). Catalysed by anthranilate synthase component I: B7D75_03070, B7D75_20120; anthranilate synthase component II: B7D75_03190, B7D75_20115. Alternatively: Chorismate + L-Glutamine <=> Anthranilate + Pyruvate + L-Glutamate (R00986, EC 4.1.3.27). Catalysed by anthranilate synthase component I: B7D75_03070, B7D75_20120; anthranilate synthase component II: B7D75_03190, B7D75_20115.
(2) Anthranilate <=> N-(5-Phospho-D-ribosyl)anthranilate. N-(5-Phospho-D-ribosyl)anthranilate + Diphosphate <=> Anthranilate + 5-Phospho-alpha-D-ribose 1-diphosphate (R01073, EC 2.4.2.18). Catalysed by anthranilate phosphoribosyltransferase: trpD (B7D75_03195).
(3) N-(5-Phospho-D-ribosyl)anthranilate <=> 1-(2-Carboxyphenylamino)-1-deoxy-D-ribulose 5-phosphate. Reaction R03509.
(4) 1-(2-Carboxyphenylamino)-1-deoxy-D-ribulose 5-phosphate <=> Indoleglycerol phosphate. Reaction R03508.
(5) Indoleglycerol phosphate <=> L-Tryptophan. L-Serine + Indoleglycerol phosphate <=> L-Tryptophan + D-Glyceraldehyde 3-phosphate + H2O (R02722, EC 4.2.1.20). Catalysed by tryptophan synthase alpha chain: B7D75_00185; tryptophan synthase beta chain: trpB (B7D75_00190).

Reaction sequence 6
(1) 3-Methyl-2-oxobutanoic acid + Acetyl-CoA <=> alpha-Isopropylmalate. alpha-Isopropylmalate + CoA <=> Acetyl-CoA + 3-Methyl-2-oxobutanoic acid + H2O (R01213, EC 2.3.3.13). Catalysed by 2-isopropylmalate synthase: leuA (B7D75_06105), leuA (B7D75_09960).
(2) alpha-Isopropylmalate <=> (2R,3S)-3-Isopropylmalate. alpha-Isopropylmalate <=> 2-Isopropylmaleate + H2O (R03968, EC 4.2.1.33). Catalysed by 3-isopropylmalate/(R)-2-methylmalate dehydratase large subunit: leuC (B7D75_09445); 3-isopropylmalate/(R)-2-methylmalate dehydratase small subunit: leuD (B7D75_09450). Then: (2R,3S)-3-Isopropylmalate <=> 2-Isopropylmaleate + H2O (R04001, EC 4.2.1.33). Catalysed by 3-isopropylmalate/(R)-2-methylmalate dehydratase large subunit: leuC; 3-isopropylmalate/(R)-2-methylmalate dehydratase small subunit: leuD.
(3) (2R,3S)-3-Isopropylmalate => 4-Methyl-2-oxopentanoate. (2R,3S)-3-Isopropylmalate + NAD+ <=> (2S)-2-Isopropyl-3-oxosuccinate + NADH + H+ (R04426, EC 1.1.1.85). Catalysed by 3-isopropylmalate dehydrogenase: leuB (B7D75_09460). Then: 4-Methyl-2-oxopentanoate + CO2 <=> (2S)-2-Isopropyl-3-oxosuccinate (R01652). Non-enzymatic.

Reaction sequence 7
(1) D-Glucose 1-phosphate <=> dTDP-glucose. dTTP + D-Glucose 1-phosphate <=> Diphosphate + dTDP-glucose (R02328, EC 2.7.7.24). Catalysed by glucose-1-phosphate thymidylyltransferase: rfbA (B7D75_26770).
(2) dTDP-glucose <=> dTDP-4-oxo-6-deoxy-D-glucose. dTDP-glucose <=> dTDP-4-oxo-6-deoxy-D-glucose + H2O (R06513, EC 4.2.1.46). Catalysed by dTDP-glucose 4,6-dehydratase: rfbB (B7D75_26760).
(3) dTDP-4-oxo-6-deoxy-D-glucose <=> dTDP-4-dehydro-beta-L-rhamnose (R06514, EC 5.1.3.13). Catalysed by dTDP-4-dehydrorhamnose 3,5-epimerase: rfbC (B7D75_26775).
(4) dTDP-4-dehydro-beta-L-rhamnose <=> dTDP-L-rhamnose. dTDP-L-rhamnose + NADP+ <=> dTDP-4-dehydro-beta-L-rhamnose + NADPH + H+ (R02777, EC 1.1.1.133). Catalysed by dTDP-4-dehydrorhamnose reductase: B7D75_04360, rfbD (B7D75_26765).

Reaction sequence 8
(1) Chorismate <=> 4-Hydroxybenzoate. 4-Hydroxybenzoate + Pyruvate <=> Chorismate (R01302, EC 4.1.3.40). Catalysed by chorismate lyase: B7D75_27760.
(2) 4-Hydroxybenzoate + all-trans-Polyprenyl diphosphate <=> 4-Hydroxy-3-polyprenylbenzoate. all-trans-Polyprenyl diphosphate + 4-Hydroxybenzoate <=> 4-Hydroxy-3-polyprenylbenzoate + Diphosphate (R05000, EC 2.5.1.39). Catalysed by 4-hydroxybenzoate polyprenyltransferase: ubiA (B7D75_27765).
(3) 4-Hydroxy-3-polyprenylbenzoate <=> 2-Polyprenylphenol. 2-Polyprenylphenol + CO2 <=> 4-Hydroxy-3-polyprenylbenzoate (R04985, EC 4.1.1.98). Catalysed by 4-hydroxy-3-polyprenylbenzoate decarboxylase: B7D75_27150.
(4) 2-Polyprenylphenol <=> 2-Polyprenyl-6-hydroxyphenol. 2-Polyprenylphenol + NADPH + H+ + Oxygen <=> 2-Polyprenyl-6-hydroxyphenol + NADP+ + H2O (R08768, EC 1.14.13.240). Catalysed by 2-polyprenylphenol 6-hydroxylase: B7D75_27065.
(5) 2-Polyprenyl-6-hydroxyphenol <=> 2-Polyprenyl-6-methoxyphenol. 2-Polyprenyl-6-hydroxyphenol + S-Adenosyl-L-methionine <=> 2-Polyprenyl-6-methoxyphenol + S-Adenosyl-L-homocysteine (R08769, EC 2.1.1.222). Catalysed by 2-polyprenyl-6-hydroxyphenyl methylase / 3-demethylubiquinone-9 3-methyltransferase: B7D75_09150.
(6) 2-Polyprenyl-6-methoxyphenol <=> 2-Methoxy-6-all-trans-polyprenyl-1,4-benzoquinol. 2-Polyprenyl-6-methoxyphenol + Oxygen <=> 2-Methoxy-6-all-trans-polyprenyl-1,4-benzoquinol + H2O (R12658, EC 1.14.13.-). Catalysed by 2-octaprenyl-6-methoxyphenol hydroxylase: B7D75_27075.
(7) 2-Methoxy-6-all-trans-polyprenyl-1,4-benzoquinol <=> 5-Methoxy-2-methyl-3-(all-trans-polyprenyl)benzene-1,4-diol. S-Adenosyl-L-methionine + 2-Methoxy-6-all-trans-polyprenyl-1,4-benzoquinol <=> S-Adenosyl-L-homocysteine + 5-Methoxy-2-methyl-3-(all-trans-polyprenyl)benzene-1,4-diol (R09737, EC 2.1.1.201). Catalysed by demethylmenaquinone methyltransferase / 2-methoxy-6-polyprenyl-1,4-benzoquinol methylase: B7D75_26280.
(8) 5-Methoxy-2-methyl-3-(all-trans-polyprenyl)benzene-1,4-diol <=> 3-Demethylubiquinol. 5-Methoxy-2-methyl-3-(all-trans-polyprenyl)benzene-1,4-diol + Reduced acceptor + Oxygen <=> 3-Demethylubiquinol + Acceptor + H2O (R12067, EC 1.14.99.60). Catalysed by 3-demethoxyubiquinol 3-hydroxylase: B7D75_03220.
(9) 3-Demethylubiquinol <=> Ubiquinol. S-Adenosyl-L-methionine + 3-Demethylubiquinol <=> S-Adenosyl-L-homocysteine + Ubiquinol (R12657, EC 2.1.1.64). Catalysed by 2-polyprenyl-6-hydroxyphenyl methylase / 3-demethylubiquinone-9 3-methyltransferase: B7D75_09150.

Reaction sequence 9 (genes listed for only part of it)
(1) L-Glutamyl-tRNA(Glu) <=> (S)-4-Amino-5-oxopentanoate. Reaction R04109.
(2) (S)-4-Amino-5-oxopentanoate <=> 5-Aminolevulinate. 5-Aminolevulinate <=> (S)-4-Amino-5-oxopentanoate (R02272, EC 5.4.3.8). Catalysed by glutamate-1-semialdehyde 2,1-aminomutase: B7D75_04265.
(3) 5-Aminolevulinate <=> Porphobilinogen. Reaction R00036.
(4) Porphobilinogen <=> Hydroxymethylbilane. Reaction R00084.
(5) Hydroxymethylbilane <=> Uroporphyrinogen III. Hydroxymethylbilane <=> Uroporphyrinogen III + H2O (R03165, EC 4.2.1.75). Catalysed by uroporphyrinogen-III synthase: B7D75_27265.
(6) Uroporphyrinogen III <=> Precorrin 2. 2 S-Adenosyl-L-methionine + Uroporphyrinogen III <=> 2 S-Adenosyl-L-homocysteine + Precorrin 2 (R03194, EC 2.1.1.107). Catalysed by uroporphyrin-III C-methyltransferase / precorrin-2 dehydrogenase / sirohydrochlorin ferrochelatase: cobA (B7D75_11955); uroporphyrin-III C-methyltransferase: cobA (B7D75_02560), cobA (B7D75_16155).
(7) Precorrin 2 <=> Sirohydrochlorin. Precorrin 2 + NAD+ <=> Sirohydrochlorin + NADH + H+ (R03947, EC 1.3.1.76). Catalysed by uroporphyrin-III C-methyltransferase / precorrin-2 dehydrogenase / sirohydrochlorin ferrochelatase: cobA.
(8) Sirohydrochlorin <=> Siroheme. Siroheme + 2 H+ <=> Fe2+ + Sirohydrochlorin (R02864, EC 4.99.1.4). Catalysed by uroporphyrin-III C-methyltransferase / precorrin-2 dehydrogenase / sirohydrochlorin ferrochelatase: cobA.

Reaction sequence 10 (genes listed for only part of it)
(1) Acetyl-CoA + Oxaloacetate <=> Citrate. Citrate + CoA <=> Acetyl-CoA + H2O + Oxaloacetate (R00351, EC 2.3.3.1, 2.3.3.5). Catalysed by citrate synthase: gltA (B7D75_16980); 2-methylcitrate synthase: B7D75_21295.
(2) Citrate <=> cis-Aconitate. Citrate <=> cis-Aconitate + H2O (R01325, EC 4.2.1.3). Catalysed by aconitate hydratase: acnA (B7D75_17080); aconitate hydratase 2 / 2-methylisocitrate dehydratase: acnB (B7D75_16110).
(3) cis-Aconitate <=> Isocitrate. Isocitrate <=> cis-Aconitate + H2O (R01900, EC 4.2.1.3). Catalysed by aconitate hydratase: acnA; aconitate hydratase 2 / 2-methylisocitrate dehydratase: acnB.
(4) Isocitrate <=> Glyoxylate. Reaction R00479.
(5) Acetyl-CoA + Glyoxylate <=> (S)-Malate. (S)-Malate + CoA <=> Acetyl-CoA + H2O + Glyoxylate (R00472, EC 2.3.3.9). Catalysed by malate synthase: B7D75_02425.
(6) (S)-Malate <=> Oxaloacetate. Reaction R00342.

Reaction sequence 11 (genes listed for only part of it)
(1) Ammonia <=> L-Glutamine. ATP + L-Glutamate + Ammonia <=> ADP + Orthophosphate + L-Glutamine (R00253, EC 6.3.1.2). Catalysed by glutamine synthetase: B7D75_01450, B7D75_14770, B7D75_17060, B7D75_28705.
(2) L-Glutamine <=> Carbamoyl phosphate. 2 ATP + L-Glutamine + HCO3- + H2O <=> 2 ADP + Orthophosphate + L-Glutamate + Carbamoyl phosphate (R00575, EC 6.3.5.5). Catalysed by carbamoyl-phosphate synthase large subunit: carB (B7D75_24670); carbamoyl-phosphate synthase small subunit: B7D75_24680.
(3) Carbamoyl phosphate <=> L-Citrulline. Carbamoyl phosphate + L-Ornithine <=> Orthophosphate + L-Citrulline (R01398, EC 2.1.3.3). Catalysed by ornithine carbamoyltransferase: argF (B7D75_07450).
(4) L-Citrulline <=> N-(L-Arginino)succinate. Reaction R01954.
(5) N-(L-Arginino)succinate <=> L-Arginine. N-(L-Arginino)succinate <=> Fumarate + L-Arginine (R01086, EC 4.3.2.1). Catalysed by argininosuccinate lyase: argH (B7D75_27285).
(6) L-Arginine <=> CO2 + Ammonia. Reaction R13308.

Reaction sequence 12 (genes listed for only part of it)
(1) D-Glucose 1-phosphate <=> ADP-glucose. Reaction R00948.
(2) ADP-glucose <=> Amylose. Reaction R02421.
(3) Amylose <=> Starch. Reaction R02110.
(4) Starch <=> Maltodextrin. Starch + n H2O <=> (n+1) Maltodextrin (R11261, EC 3.2.1.68). Catalysed by isoamylase: glgX (B7D75_14290).
(5) Maltodextrin <=> 1-alpha-D-[(1->4)-alpha-D-Glucosyl](n-1)-alpha-D-glucopyranoside (R01824, EC 5.4.99.15). Catalysed by (1->4)-alpha-D-glucan 1-alpha-D-glucosylmutase: B7D75_14280.
(6) 1-alpha-D-[(1->4)-alpha-D-Glucosyl](n-1)-alpha-D-glucopyranoside <=> alpha,alpha-Trehalose. 1-alpha-D-[(1->4)-alpha-D-Glucosyl](n-1)-alpha-D-glucopyranoside + H2O <=> alpha,alpha-Trehalose + Maltodextrin (R11256, EC 3.2.1.141). Catalysed by maltooligosyltrehalose trehalohydrolase: treZ (B7D75_14270).

Further reactions
* 3-Oxo-OPC8-CoA <=> OPC6-CoA. OPC6-CoA + Acetyl-CoA <=> CoA + 3-Oxo-OPC8-CoA (R07891, EC 2.3.1.16). Catalysed by acetyl-CoA acyltransferase: B7D75_07765, fadA (B7D75_10105).
* 3-Oxo-OPC6-CoA <=> OPC4-CoA. OPC4-CoA + Acetyl-CoA <=> CoA + 3-Oxo-OPC6-CoA (R07895, EC 2.3.1.16). Catalysed by acetyl-CoA acyltransferase: B7D75_07765, fadA.
* 3-Oxo-OPC4-CoA <=> (+)-7-Isojasmonic acid CoA. (+)-7-Isojasmonic acid CoA + Acetyl-CoA <=> CoA + 3-Oxo-OPC4-CoA (R07899, EC 2.3.1.16). Catalysed by acetyl-CoA acyltransferase: B7D75_07765, fadA.
* Acetyl-CoA <=> Acetoacetyl-CoA. 2 Acetyl-CoA <=> CoA + Acetoacetyl-CoA (R00238, EC 2.3.1.16, 2.3.1.9). Catalysed by acetyl-CoA C-acetyltransferase: B7D75_05125, B7D75_12400, B7D75_14990, B7D75_16365, B7D75_24825; acetyl-CoA acyltransferase: B7D75_07765, fadA.
* Chorismate <=> Isochorismate (R01717, EC 5.4.4.2). Catalysed by salicylate biosynthesis isochorismate synthase: B7D75_03600.
* 1,4-Dihydroxy-2-naphthoyl-CoA <=> 1,4-Dihydroxy-2-naphthoate. 1,4-Dihydroxy-2-naphthoyl-CoA + H2O <=> 1,4-Dihydroxy-2-naphthoate + CoA (R07262, EC 3.1.2.28). Catalysed by 1,4-dihydroxy-2-naphthoyl-CoA hydrolase: B7D75_16790.
* (R)-2,3-Dihydroxy-3-methylbutanoate <=> 3-Methyl-2-oxobutanoic acid. (R)-2,3-Dihydroxy-3-methylbutanoate <=> 3-Methyl-2-oxobutanoic acid + H2O (R04441, EC 4.2.1.9). Catalysed by dihydroxy-acid dehydratase: B7D75_01735.
* 3-Methyl-2-oxobutanoic acid <=> L-Valine. L-Valine + 2-Oxoglutarate <=> 3-Methyl-2-oxobutanoic acid + L-Glutamate (R01214, EC 2.6.1.42). Catalysed by branched-chain amino acid aminotransferase: B7D75_26025.
* (R)-2,3-Dihydroxy-3-methylpentanoate <=> (S)-3-Methyl-2-oxopentanoic acid. (R)-2,3-Dihydroxy-3-methylpentanoate <=> (S)-3-Methyl-2-oxopentanoic acid + H2O (R05070, EC 4.2.1.9). Catalysed by dihydroxy-acid dehydratase: B7D75_01735.
* (S)-3-Methyl-2-oxopentanoic acid <=> L-Isoleucine. L-Isoleucine + 2-Oxoglutarate <=> (S)-3-Methyl-2-oxopentanoic acid + L-Glutamate (R02199, EC 2.6.1.42). Catalysed by branched-chain amino acid aminotransferase: B7D75_26025.
* Coproporphyrinogen III <=> Protoporphyrinogen IX. Coproporphyrinogen III + 2 S-Adenosyl-L-methionine <=> Protoporphyrinogen IX + 2 CO2 + 2 L-Methionine + 2 5'-Deoxyadenosine (R06895, EC 1.3.98.3). Catalysed by oxygen-independent coproporphyrinogen III oxidase: hemN (B7D75_17170).
* Hydrogen peroxide <=> Oxygen. 2 Hydrogen peroxide <=> Oxygen + 2 H2O (R00009, EC 1.11.1.6). Catalysed by catalase: B7D75_23775.
* Glycine <=> L-Serine. 5,10-Methylenetetrahydrofolate + Glycine + H2O <=> Tetrahydrofolate + L-Serine (R00945, EC 2.1.2.1). Catalysed by glycine hydroxymethyltransferase: glyA (B7D75_12970), glyA (B7D75_23720), glyA (B7D75_28090).
* Hydroxypyruvate <=> D-Glycerate. D-Glycerate + NAD+ <=> Hydroxypyruvate + NADH + H+ (R01388, EC 1.1.1.81). Catalysed by glyoxylate/hydroxypyruvate/2-ketogluconate reductase: B7D75_05260.
* Hydroxypyruvate <=> D-Glycerate. D-Glycerate + NADP+ <=> Hydroxypyruvate + NADPH + H+ (R01392, EC 1.1.1.79, 1.1.1.81). Catalysed by glyoxylate/hydroxypyruvate/2-ketogluconate reductase: B7D75_05260.
* Glycine <=> Ammonia. Glycine + Tetrahydrofolate + NAD+ <=> 5,10-Methylenetetrahydrofolate + Ammonia + CO2 + NADH + H+ (R01221, EC 1.4.1.27). Catalysed by glycine cleavage system P protein (glycine dehydrogenase): gcvP (B7D75_12960); dihydrolipoyl dehydrogenase: lpdA (B7D75_13715), lpdA (B7D75_16945); glycine cleavage system T protein (aminomethyltransferase): gcvT (B7D75_12980), gcvT (B7D75_27040).
* Demethylmenaquinol <=> Menaquinol. Demethylmenaquinol + S-Adenosyl-L-methionine <=> Menaquinol + S-Adenosyl-L-homocysteine (R09736, EC 2.1.1.163). Catalysed by demethylmenaquinone methyltransferase / 2-methoxy-6-polyprenyl-1,4-benzoquinol methylase: B7D75_26280.
* D-Fructose 6-phosphate <=> D-Mannose 6-phosphate. D-Mannose 6-phosphate <=> D-Fructose 6-phosphate (R00772, EC 5.3.1.8). Catalysed by mannose-1-phosphate guanylyltransferase / mannose-6-phosphate isomerase: B7D75_07375, B7D75_13800, B7D75_28295.
* D-Mannose 1-phosphate <=> GDP-mannose. GTP + D-Mannose 1-phosphate <=> Diphosphate + GDP-mannose (R00885, EC 2.7.7.13). Catalysed by mannose-1-phosphate guanylyltransferase / mannose-6-phosphate isomerase: B7D75_07375, B7D75_13800, B7D75_28295.
* 4-(Cytidine 5'-diphospho)-2-C-methyl-D-erythritol <=> 2-Phospho-4-(cytidine 5'-diphospho)-2-C-methyl-D-erythritol. 4-(Cytidine 5'-diphospho)-2-C-methyl-D-erythritol + ATP <=> 2-Phospho-4-(cytidine 5'-diphospho)-2-C-methyl-D-erythritol + ADP (R05634, EC 2.7.1.148). Catalysed by 4-diphosphocytidyl-2-C-methyl-D-erythritol kinase: B7D75_24050.
* Anthraniloyl-CoA <=> 2-Methylquinolin-4-ol. Anthraniloyl-CoA + 2 Malonyl-CoA <=> 2-Methylquinolin-4-ol + 3 CO2 + 3 CoA (R12049, EC 2.3.1.-). Catalysed by acyl carrier protein: B7D75_10350.
* Indoleglycerol phosphate <=> Indole. Indoleglycerol phosphate <=> Indole + D-Glyceraldehyde 3-phosphate (R02340, EC 4.2.1.20). Catalysed by tryptophan synthase alpha chain: B7D75_00185; tryptophan synthase beta chain: trpB.
* 4-Phospho-L-aspartate <=> L-Aspartate 4-semialdehyde. L-Aspartate 4-semialdehyde + Orthophosphate + NADP+ <=> 4-Phospho-L-aspartate + NADPH + H+ (R02291, EC 1.2.1.11). Catalysed by aspartate-semialdehyde dehydrogenase: asd (B7D75_09465).
* LL-2,6-Diaminoheptanedioate <=> meso-2,6-Diaminoheptanedioate (R02735, EC 5.1.1.7). Catalysed by diaminopimelate epimerase: B7D75_27345.
* meso-2,6-Diaminoheptanedioate <=> L-Lysine. meso-2,6-Diaminoheptanedioate <=> L-Lysine + CO2 (R00451, EC 4.1.1.20). Catalysed by diaminopimelate decarboxylase: B7D75_14040, lysA (B7D75_27340).
* Phosphoenolpyruvate + D-Erythrose 4-phosphate <=> 2-Dehydro-3-deoxy-D-arabino-heptonate 7-phosphate. Phosphoenolpyruvate + D-Erythrose 4-phosphate + H2O <=> 2-Dehydro-3-deoxy-D-arabino-heptonate 7-phosphate + Orthophosphate (R01826, EC 2.5.1.54). Catalysed by 3-deoxy-7-phosphoheptulonate synthase: B7D75_03690, B7D75_10470, B7D75_10920, B7D75_15435, B7D75_16305.
* 3-Dehydroquinate <=> 3-Dehydroshikimate. 3-Dehydroquinate <=> 3-Dehydroshikimate + H2O (R03084, EC 4.2.1.10). Catalysed by 3-dehydroquinate dehydratase II: aroQ (B7D75_01240), aroQ (B7D75_25220).
* L-4-Hydroxyphenylglycine + L-Arginine + L-Serine <=> Nocardicin G. 5 ATP + 3 L-4-Hydroxyphenylglycine + L-Arginine + L-Serine + H2O <=> 5 AMP + 5 Diphosphate + Nocardicin G + L-4-Hydroxyphenylglycyl-L-arginine (R10880). Catalysed by MbtH protein: B7D75_13175.
* L-Serine <=> O-Acetyl-L-serine. L-Serine + Acetyl-CoA <=> O-Acetyl-L-serine + CoA (R00586, EC 2.3.1.30). Catalysed by serine O-acetyltransferase: cysE (B7D75_05985).
* 3-Methyl-2-oxobutanoic acid <=> 2-Dehydropantoate. 5,10-Methylenetetrahydrofolate + 3-Methyl-2-oxobutanoic acid + H2O <=> Tetrahydrofolate + 2-Dehydropantoate (R01226, EC 2.1.2.11). Catalysed by 3-methyl-2-oxobutanoate hydroxymethyltransferase: panB (B7D75_16890), panB (B7D75_24520).
* L-Homoserine <=> O-Phospho-L-homoserine. ATP + L-Homoserine <=> ADP + O-Phospho-L-homoserine (R01771, EC 2.7.1.39). Catalysed by phosphoserine / homoserine phosphotransferase: thrH (B7D75_16270).
* Phenylpyruvate <=> L-Phenylalanine. L-Phenylalanine + 2-Oxoglutarate <=> Phenylpyruvate + L-Glutamate (R00694, EC 2.6.1.1, 2.6.1.57, 2.6.1.9). Catalysed by aspartate aminotransferase: B7D75_20940; histidinol-phosphate aminotransferase: B7D75_09180, B7D75_12515, B7D75_22895; aromatic-amino-acid transaminase: B7D75_09330.
* Prephenate <=> L-Arogenate. Oxaloacetate + L-Arogenate <=> L-Aspartate + Prephenate (R01731, EC 2.6.1.57). Catalysed by aromatic-amino-acid transaminase: B7D75_09330.
* Siroheme <=> 12,18-Didecarboxysiroheme. Siroheme <=> 12,18-Didecarboxysiroheme + 2 CO2 (R12000, EC 4.1.1.111). Catalysed by siroheme decarboxylase: B7D75_02570, B7D75_02575, B7D75_02585.
* L-Glutamate + L-Cysteine => gamma-L-Glutamyl-L-cysteine. ATP + L-Glutamate + L-Cysteine <=> ADP + Orthophosphate + gamma-L-Glutamyl-L-cysteine (R00894, EC 6.3.2.2). Catalysed by glutamate---cysteine ligase: gshA (B7D75_26980).
* trans,trans-Farnesyl diphosphate <=> di-trans,poly-cis-Undecaprenyl diphosphate. trans,trans-Farnesyl diphosphate + 8 Isopentenyl diphosphate <=> di-trans,poly-cis-Undecaprenyl diphosphate + 8 Diphosphate (R06447, EC 2.5.1.31). Catalysed by undecaprenyl diphosphate synthase: uppS (B7D75_06890).
* Acyl-carrier protein + Malonyl-CoA <=> Malonyl-[acyl-carrier protein]. Malonyl-CoA + Acyl-carrier protein <=> CoA + Malonyl-[acyl-carrier protein] (R01626, EC 2.3.1.39). Catalysed by [acyl-carrier-protein] S-malonyltransferase: fabD (B7D75_10340).
* Acetyl-CoA <=> Malonyl-CoA. ATP + Acetyl-CoA + HCO3- <=> ADP + Orthophosphate + Malonyl-CoA (R00742, EC 6.4.1.2). Catalysed by acetyl-CoA carboxylase, biotin carboxylase subunit: B7D75_02485, accC (B7D75_25230); acetyl-CoA carboxylase carboxyl transferase subunit alpha: B7D75_06955; acetyl-CoA carboxylase carboxyl transferase subunit beta: B7D75_09490; acetyl-CoA carboxylase biotin carboxyl carrier protein: B7D75_02480, B7D75_25225.
* Acetaldehyde <=> Acetate. Acetaldehyde + NAD+ + H2O <=> Acetate + NADH + H+ (R00710, EC 1.2.1.3). Catalysed by aldehyde dehydrogenase (NAD+): B7D75_17815, B7D75_25485.

This pathway is Biosynthesis of secondary metabolites - Pseudomonas paraeruginosa.
KEGG pathway ppaa01110
Class: Pathway map
